iCN718 strain model 470.1575: FUM transport
Organism: Acinetobacter baumannii strain 470.1575
3 reactions and 3 genes.

- Fumarate [extracellular space] + H+ [extracellular space] → Fumarate [cytosol] + H+ [cytosol]. Fumarate reversible transport via symport, encoded by ABAYE2858.
- Fumarate [extracellular space] + 2 H+ [extracellular space] → Fumarate [cytosol] + 2 H+ [cytosol]. Fumarate transport via proton symport (2 H), encoded by ABAYE1360 or ABAYE1202.
- Fumarate [extracellular space] + Succinate [cytosol] → Fumarate [cytosol] + Succinate [extracellular space]. Succinate:fumarate antiporter, no gene assigned.